One subsystem of Generic genome-scale metabolic model of Homo sapiens (QuantitativeBiology/ai-hackathon-humangem), a genome-scale metabolic model of Homo sapiens: 28 reactions and 22 genes.

1. Protoporphyrinogen Oxidase, Mitochondrial, EC 1.3.3.4
   3 O2 + 2 protoporphyrinogen IX => 6 H2O + 2 protoporphyrin  (mitochondria)
   Genes: PPOX
   Evidence: PMID 8771201

2. Ferrochelatase, Mitochondrial, EC 4.98.1.1
   Fe2+ + protoporphyrin => 2 H+ + heme  (mitochondria)
   Genes: FECH
   Evidence: PMID 7983009, 11175906, 11215517, 11853551, 11947230, 1624416, 182145, 2310748, 3196293, 3702737, 406931, 6425295, 7309736, 8818224, 9712849, 9808757

3. Cytochrome c apocytochrome-c-lyase, EC 4.4.1.17
   apocytochrome-C + heme => cytochrome-C  (mitochondria)
   Genes: HCCS

4. MAR20090, EC 2.5.1.-, 2.5.1.141
   farnesyl-PP + H2O + heme => PPi + Fe(II)-heme o  (mitochondria)
   Genes: COX10

5. 5-aminolevulinate synthase (2-amino-3-oxoadipate), EC 2.3.1.37
   2-amino-3-oxoadipate + H+ => 5-aminolevulinate + CO2  (mitochondria)
   Genes: ALAS1 or ALAS2 or CPNE7
   Evidence: PMID 7592562

6. 5-aminolevulinate hydro-lyase (adding 5-aminolevulinate and cyclizing, EC 4.2.1.24
   2 5-aminolevulinate => H+ + 2 H2O + porphobilinogen  (cytosol)
   Genes: ALAD
   Evidence: PMID 15144063, 2394940

7. hydroxymethylbilane synthase (porphobilinogen), EC 2.5.1.61
   H2O + 4 porphobilinogen => 4 H+ + hydroxymethylbilane + 4 NH3  (cytosol)
   Genes: HMBS
   Evidence: PMID 1418238

8. Hydroxymethylbilane hydro-lyase(cyclizing), EC 4.2.1.75
   hydroxymethylbilane => H2O + uroporphyrinogen III  (cytosol)
   Genes: UROS
   Evidence: PMID 3138984, 6466301, 7092213

9. Uroporphyrinogen-III carboxy-lyase, EC 4.1.1.37
   4 H+ + uroporphyrinogen III => 4 CO2 + coproporphyrinogen III  (cytosol)
   Genes: UROD

10. Coproporphyrinogen:oxygen oxidoreductase(decarboxylating), EC 1.3.3.3
   coproporphyrinogen III + 2 H+ + O2 => 2 CO2 + 2 H2O + protoporphyrinogen IX  (cytosol)
   Genes: CPOX
   Evidence: PMID 11248690, 16176984, 16239244

11. protoporphyrinogen-IX:oxygen oxidoreductase, EC 1.3.3.4
   3 O2 + protoporphyrinogen IX => 3 H2O2 + protoporphyrin  (cytosol)
   Genes: PPOX

12. Ferrochelatase, Cytosol
   Fe2+ + protoporphyrin => 2 H+ + heme  (cytosol)
   Evidence: PMID 21749716

13. globin to hemoglobin conversion
   globin + heme => hemoglobin  (cytosol)

14. heme oxygenase (biliverdin-producing) (hemoglobin), EC 1.14.14.18
   3 FADH2 + 2 H+ + hemoglobin + 3 O2 => biliverdin + CO + 3 FAD + Fe3+ + globin + 3 H2O  (cytosol)
   Genes: HMOX1 or HMOX2

15. Bilirubin:NAD+ oxidoreductase, EC 1.3.1.24
   biliverdin + H+ + NADH => bilirubin + NAD+  (cytosol)
   Genes: BLVRB or BLVRA

16. Bilirubin:NADP+ oxidoreductase, EC 1.5.1.30, 1.3.1.24
   biliverdin + H+ + NADPH => bilirubin + NADP+  (cytosol)
   Genes: BLVRB or BLVRA

17. MAR20091, EC 2.5.1.-, 2.5.1.141
   farnesyl-PP + H2O + heme => PPi + Fe(II)-heme o  (cytosol)
   Genes: COX10

18. Protoporphyrinogen Oxidase (Aerobic)
   1.5 O2 + protoporphyrinogen IX => 3 H2O + protoporphyrin  (cytosol)
   Evidence: PMID 21749716

19. coproporphyrin III to coproporphyrinogen III conversion
   coproporphyrin III + 6 H+ <=> coproporphyrinogen III  (cytosol)
   Evidence: PMID 11281297

20. uroporphyrin III to uroporphyrinogen III conversion
   6 H+ + uroporphyrin III <=> uroporphyrinogen III  (cytosol)
   Evidence: PMID 11281297

21. uroporphyrin I to uroporphyrinogen III conversion
   6 H+ + uroporphyrin I <=> uroporphyrinogen III  (cytosol)
   Evidence: PMID 11281297

22. uroporphyrinogen I hydrolysis
   H2O + uroporphyrinogen I <=> hydroxymethylbilane  (cytosol)

23. protoporphyrinogen-IX:oxygen oxidoreductase, EC 1.3.3.4
   3 O2 + protoporphyrinogen IX => 3 H2O2 + protoporphyrin  (mitochondria)
   Genes: PPOX
   Evidence: PMID 14535846, 16621625, 9578577

24. Uroporphyrinogen I carboxy-lyase, EC 4.1.1.37
   4 H+ + uroporphyrinogen I => 4 CO2 + coproporphyrinogen I  (cytosol)
   Genes: UROD
   Evidence: PMID 17360334

25. coproporphyrin I to coproporphyrinogen I conversion
   coproporphyrin I + 6 H+ <=> coproporphyrinogen I  (cytosol)
   Evidence: PMID 11281297

26. MAR20092, EC 2.5.1.-, 2.5.1.141
   farnesyl-PP + H2O + heme => PPi + Fe(II)-heme o  (nucleus)
   Genes: COX10

27. Fe(II):oxygen oxidoreductase, EC 1.16.3.1
   4 Fe2+ + 4 H+ + O2 => 4 Fe3+ + 2 H2O  (extracellular)
   Genes: CP or HPS3 or FXN or FTH1 or FTMT
   Evidence: PMID 16405854, 2154449, 9162052, 9722559

28. cytochrome b reductase (ascorbate), EC 1.-.-.-
   ascorbate + 2 Fe3+ => dehydroascorbic acid + 2 Fe2+ + 2 H+  (extracellular)
   Genes: CYBRD1

Subsystem: Porphyrin metabolism